One subsystem of Latilactobacillus_curvatus_ELA214061__testmultiplegenomes.RAST.fbamodel (TheMEMOLab/SalmonMicrobialGenomeAtlas_SMGA), a genome-scale metabolic model of Latilactobacillus curvatus: 7 reactions and 5 genes.
The model file names no subsystems; reactions are grouped by the subsystem or pathway that their identifiers have in BiGG, VMH, KEGG or MetaCyc, so a group may be only a fragment of its pathway.

- ATP + NAD <=> NADP + ADP + H+ in the cytosol_0. ATP:NAD+ 2'-phosphotransferase (EC 2.7.1.23), encoded by Latilactobacillus_curvatus_ELA214061__testmultiplegenomes.RAST.CDS.1509.
- H2O + Nicotinamide => NH3 + Niacin in the cytosol_0. Nicotinamide amidohydrolase (EC 3.5.1.19, 3.5.1.4), encoded by Latilactobacillus_curvatus_ELA214061__testmultiplegenomes.RAST.CDS.1041.
- H2O + ATP + PRPP + Niacin => ADP + Phosphate + PPi + H+ + Nicotinate ribonucleotide in the cytosol_0. nicotinic acid mononucleotide pyrophosphorylase (EC 2.4.2.11, 6.3.4.21), encoded by Latilactobacillus_curvatus_ELA214061__testmultiplegenomes.RAST.CDS.1659.
- ATP + Nicotinate ribonucleotide <=> PPi + Deamido-NAD in the cytosol_0. ATP:nicotinamide-nucleotide adenylyltransferase (EC 2.7.7.1, 2.7.7.18), encoded by Latilactobacillus_curvatus_ELA214061__testmultiplegenomes.RAST.CDS.520.
- ATP + NH3 + Deamido-NAD => NAD + PPi + AMP + 2 H+ in the cytosol_0. deamido NAD plus ammonia ligase AMP forming (EC 6.3.1.5, 6.3.5.1), encoded by Latilactobacillus_curvatus_ELA214061__testmultiplegenomes.RAST.CDS.1660.
- PPi + Nicotinate ribonucleotide <=> PRPP + Niacin in the cytosol_0. Nicotinate D ribonucleotide diphosphate phosphoribosyltransferase (EC 2.4.2.11), encoded by Latilactobacillus_curvatus_ELA214061__testmultiplegenomes.RAST.CDS.1659.
- ATP + Nicotinamide ribonucleotide => NAD + PPi in the cytosol_0. ATP:nicotinamide-nucleotide adenylyltransferase (EC 2.7.7.1, 2.7.7.18), encoded by Latilactobacillus_curvatus_ELA214061__testmultiplegenomes.RAST.CDS.520.

Genes: Latilactobacillus_curvatus_ELA214061__testmultiplegenomes.RAST.CDS.1509, Latilactobacillus_curvatus_ELA214061__testmultiplegenomes.RAST.CDS.1041, Latilactobacillus_curvatus_ELA214061__testmultiplegenomes.RAST.CDS.520, Latilactobacillus_curvatus_ELA214061__testmultiplegenomes.RAST.CDS.1659, Latilactobacillus_curvatus_ELA214061__testmultiplegenomes.RAST.CDS.1660

Subsystem: Nicotinate and nicotinamide metabolism